Pinene, camphor and geraniol degradation - Pseudomonas sp. ML2-2023-3
KEGG pathway psml00907
Organism: Pseudomonas sp. ML2-2023-3 (Prokaryotes > Bacteria > other Gammaproteobacteria > Pseudomonas)
Projected from a reference pathway through KEGG orthologs, so not all of it need apply to this organism.
Only part of this genome's gene assignments is listed here.
Class: Metabolism > Metabolism of terpenoids and polyketides

[Reactions]
(2E)-5-Methylhexa-2,4-dienoyl-CoA => 3-Hydroxy-5-methylhex-4-enoyl-CoA. (2E)-5-Methylhexa-2,4-dienoyl-CoA + H2O <=> 3-Hydroxy-5-methylhex-4-enoyl-CoA (R08093, EC 4.2.1.17). Catalysed by 3-hydroxyacyl-CoA dehydrogenase / enoyl-CoA hydratase / 3-hydroxybutyryl-CoA epimerase / enoyl-CoA isomerase: fadB (V6P94_10360).
3-Hydroxy-5-methylhex-4-enoyl-CoA => 5-Methyl-3-oxo-4-hexenoyl-CoA. 3-Hydroxy-5-methylhex-4-enoyl-CoA + NAD+ <=> 5-Methyl-3-oxo-4-hexenoyl-CoA + NADH + H+ (R08094, EC 1.1.1.35). Catalysed by 3-hydroxyacyl-CoA dehydrogenase / enoyl-CoA hydratase / 3-hydroxybutyryl-CoA epimerase / enoyl-CoA isomerase: fadB.
cis-2-Methyl-5-isopropylhexa-2,5-dienoyl-CoA => 3-Hydroxy-2,6-dimethyl-5-methylene-heptanoyl-CoA. cis-2-Methyl-5-isopropylhexa-2,5-dienoyl-CoA + H2O <=> 3-Hydroxy-2,6-dimethyl-5-methylene-heptanoyl-CoA (R06411, EC 4.2.1.17). Catalysed by 3-hydroxyacyl-CoA dehydrogenase / enoyl-CoA hydratase / 3-hydroxybutyryl-CoA epimerase / enoyl-CoA isomerase: fadB.
trans-2-Methyl-5-isopropylhexa-2,5-dienoyl-CoA => 3-Hydroxy-2,6-dimethyl-5-methylene-heptanoyl-CoA. trans-2-Methyl-5-isopropylhexa-2,5-dienoyl-CoA + H2O <=> 3-Hydroxy-2,6-dimethyl-5-methylene-heptanoyl-CoA (R06412, EC 4.2.1.17). Catalysed by 3-hydroxyacyl-CoA dehydrogenase / enoyl-CoA hydratase / 3-hydroxybutyryl-CoA epimerase / enoyl-CoA isomerase: fadB.
